Biosynthesis of secondary metabolites - Citrus x clementina (clementine) (part 1 of 6)
KEGG pathway cic01110
Organism: Citrus x clementina (clementine) (Eukaryotes > Plants > Eudicots > Rue family)
The steps and any description are KEGG's general ones. This genome's genes are matched to them by orthology.
Class: Pathway map

[Phytosterol biosynthesis, squalene 2,3-epoxide => campesterol/sitosterol (module M00917, complete in this genome)]
(1) (S)-2,3-Epoxysqualene <=> Cycloartenol (R03200, EC 5.4.99.8). Catalysed by cycloartenol synthase: CICLE_v10007530mg, CICLE_v10007532mg, CICLE_v100104161m, CICLE_v10031300mg.
(2) Cycloartenol <=> 24-Methylidenecycloartanol. Cycloartenol + S-Adenosyl-L-methionine <=> 24-Methylidenecycloartanol + S-Adenosyl-L-homocysteine (R07481, EC 2.1.1.41). Catalysed by sterol 24-C-methyltransferase: CICLE_v10031748mg.
(3) 24-Methylidenecycloartanol <=> 3beta-Hydroxy-4beta,14alpha-dimethyl-9beta,19-cyclo-5alpha-ergost-24(24(1))-en-4alpha-carboxylate. 24-Methylidenecycloartanol + 6 Ferrocytochrome b5 + 3 Oxygen + 6 H+ <=> 3beta-Hydroxy-4beta,14alpha-dimethyl-9beta,19-cyclo-5alpha-ergost-24(24(1))-en-4alpha-carboxylate + 6 Ferricytochrome b5 + 4 H2O (R12377, EC 1.14.18.10). Catalysed by plant 4,4-dimethylsterol C-4alpha-methyl-monooxygenase: CICLE_v10021364mg.
(4) 3beta-Hydroxy-4beta,14alpha-dimethyl-9beta,19-cyclo-5alpha-ergost-24(24(1))-en-4alpha-carboxylate <=> Cycloeucalenone. 3beta-Hydroxy-4beta,14alpha-dimethyl-9beta,19-cyclo-5alpha-ergost-24(24(1))-en-4alpha-carboxylate + NAD+ <=> Cycloeucalenone + NADH + CO2 + H+ (R12371, EC 1.1.1.418). Catalysed by plant 3beta-hydroxysteroid-4alpha-carboxylate 3-dehydrogenase: CICLE_v10007884mg, CICLE_v10019433mg.
(5) Cycloeucalenone <=> Cycloeucalenol. Reaction R12399. No gene is listed for this step.
(6) Cycloeucalenol <=> Obtusifoliol (R03775, EC 5.5.1.9). Catalysed by cycloeucalenol cycloisomerase: CICLE_v10021465mg.
(7) Obtusifoliol <=> 4alpha-Methyl-5alpha-ergosta-8,14,24(28)-trien-3beta-ol. Obtusifoliol + 3 [Reduced NADPH---hemoprotein reductase] + 3 Oxygen <=> 4alpha-Methyl-5alpha-ergosta-8,14,24(28)-trien-3beta-ol + Formate + 3 [Oxidized NADPH---hemoprotein reductase] + 4 H2O (R05731, EC 1.14.14.154). Catalysed by sterol 14alpha-demethylase: CICLE_v10004850mg.
(8) 4alpha-Methyl-5alpha-ergosta-8,14,24(28)-trien-3beta-ol <=> 4alpha-Methylfecosterol. 4alpha-Methyl-5alpha-ergosta-8,14,24(28)-trien-3beta-ol + NADPH + H+ <=> 4alpha-Methylfecosterol + NADP+ (R07483, EC 1.3.1.70). Catalysed by Delta14-sterol reductase: CICLE_v10012005mg.
(9) 4alpha-Methylfecosterol <=> 24-Methylenelophenol (R07484, EC 5.3.3.5). Catalysed by cholestenol Delta-isomerase: CICLE_v10002435mg, CICLE_v10006027mg, CICLE_v10029254mg, CICLE_v10029256mg.
(10) 24-Methylenelophenol <=> 24-Ethylidenelophenol. S-Adenosyl-L-methionine + 24-Methylenelophenol <=> S-Adenosyl-L-homocysteine + 24-Ethylidenelophenol (R05776, EC 2.1.1.143). Catalysed by 24-methylenesterol C-methyltransferase: CICLE_v10001625mg.
(11) 24-Ethylidenelophenol <=> 4alpha-Carboxy-stigmasta-7,24(24(1))-dien-3beta-ol. 24-Ethylidenelophenol + 6 Ferrocytochrome b5 + 3 Oxygen + 6 H+ <=> 4alpha-Carboxy-stigmasta-7,24(24(1))-dien-3beta-ol + 6 Ferricytochrome b5 + 4 H2O (R12379, EC 1.14.18.11). Catalysed by plant 4alpha-monomethylsterol monooxygenase: CICLE_v10029052mg.
(12) 4alpha-Carboxy-stigmasta-7,24(24(1))-dien-3beta-ol <=> Avenastenone. 4alpha-Carboxy-stigmasta-7,24(24(1))-dien-3beta-ol + NAD+ <=> Avenastenone + NADH + CO2 + H+ (R12376, EC 1.1.1.418). Catalysed by plant 3beta-hydroxysteroid-4alpha-carboxylate 3-dehydrogenase: CICLE_v10007884mg, CICLE_v10019433mg.
(13) Avenastenone <=> Delta7-Avenasterol. Reaction R12401. No gene is listed for this step.
(14) Delta7-Avenasterol <=> 5-Dehydroavenasterol. Delta7-Avenasterol + 2 Ferrocytochrome b5 + Oxygen + 2 H+ <=> 5-Dehydroavenasterol + 2 Ferricytochrome b5 + 2 H2O (R07486, EC 1.14.19.20). Catalysed by Delta7-sterol 5-desaturase: CICLE_v10012450mg.
(15) 5-Dehydroavenasterol <=> Isofucosterol (R07487, EC 1.3.1.21). Catalysed by 7-dehydrocholesterol reductase: CICLE_v100316312m.
(16) Isofucosterol <=> beta-Sitosterol. Isofucosterol + NADPH + H+ <=> beta-Sitosterol + NADP+ (R07488, EC 1.3.1.-). Catalysed by Delta24-sterol reductase: CICLE_v10030984mg.
(17) From the product of step 9: 24-Methylenelophenol <=> 3beta-Hydroxyergosta-7,24(24(1))-dien-4alpha-carboxylate. 24-Methylenelophenol + 6 Ferrocytochrome b5 + 3 Oxygen + 6 H+ <=> 3beta-Hydroxyergosta-7,24(24(1))-dien-4alpha-carboxylate + 6 Ferricytochrome b5 + 4 H2O (R12378, EC 1.14.18.11). Catalysed by plant 4alpha-monomethylsterol monooxygenase: CICLE_v10029052mg.
(18) 3beta-Hydroxyergosta-7,24(24(1))-dien-4alpha-carboxylate <=> Episterone. 3beta-Hydroxyergosta-7,24(24(1))-dien-4alpha-carboxylate + NAD+ <=> Episterone + NADH + CO2 + H+ (R12375, EC 1.1.1.418). Catalysed by plant 3beta-hydroxysteroid-4alpha-carboxylate 3-dehydrogenase: CICLE_v10007884mg, CICLE_v10019433mg.
(19) Episterone <=> Episterol. Reaction R12400. No gene is listed for this step.
(20) Episterol <=> 5-Dehydroepisterol. Episterol + 2 Ferrocytochrome b5 + Oxygen + 2 H+ <=> 5-Dehydroepisterol + 2 Ferricytochrome b5 + 2 H2O (R07491, EC 1.14.19.20). Catalysed by Delta7-sterol 5-desaturase: CICLE_v10012450mg.
(21) 5-Dehydroepisterol <=> 24-Methylenecholesterol (R07492, EC 1.3.1.21). Catalysed by 7-dehydrocholesterol reductase: CICLE_v100316312m.
(22) 24-Methylenecholesterol <=> Campesterol. 24-Methylenecholesterol + NADPH + H+ <=> Campesterol + NADP+ (R07493, EC 1.3.1.-). Catalysed by Delta24-sterol reductase: CICLE_v10030984mg.

[Monolignol biosynthesis, phenylalanine/tyrosine => monolignol (module M00039, complete in this genome)]
(1) L-Phenylalanine <=> trans-Cinnamate. L-Phenylalanine <=> trans-Cinnamate + Ammonia (R00697, EC 4.3.1.24). Catalysed by phenylalanine ammonia-lyase: CICLE_v10011134mg, CICLE_v10011175mg, CICLE_v10027912mg, CICLE_v10027913mg, CICLE_v10030821mg.
(2) trans-Cinnamate <=> 4-Coumarate. trans-Cinnamate + [Reduced NADPH---hemoprotein reductase] + Oxygen <=> 4-Coumarate + [Oxidized NADPH---hemoprotein reductase] + H2O (R02253, EC 1.14.14.91). Catalysed by trans-cinnamate 4-monooxygenase: CICLE_v10000921mg, CICLE_v10008125mg.
(3) New starting compound: L-Tyrosine <=> 4-Coumarate. Reaction R00737. No gene is listed for this step.
(4) 4-Coumarate <=> p-Coumaroyl-CoA. ATP + 4-Coumarate + CoA <=> AMP + Diphosphate + p-Coumaroyl-CoA (R01616, EC 6.2.1.12). Catalysed by 4-coumarate--CoA ligase: CICLE_v10000735mg, CICLE_v10007733mg, CICLE_v10014804mg, CICLE_v10019532mg, CICLE_v10019547mg, CICLE_v10020345mg, CICLE_v10025280mg, CICLE_v10028138mg, CICLE_v100281392m, CICLE_v10029864mg, CICLE_v10031133mg.
(5) p-Coumaroyl-CoA <=> 4-Hydroxycinnamyl aldehyde. 4-Hydroxycinnamyl aldehyde + CoA + NADP+ <=> p-Coumaroyl-CoA + NADPH + H+ (R01615, EC 1.2.1.44). Catalysed by cinnamoyl-CoA reductase: CICLE_v10026007mg, CICLE_v10026012mg.
(6) 4-Hydroxycinnamyl aldehyde <=> 4-Coumaryl alcohol. 4-Hydroxycinnamyl aldehyde + NADPH + H+ <=> 4-Coumaryl alcohol + NADP+ (R07437, EC 1.1.1.195). Catalysed by cinnamyl-alcohol dehydrogenase: CICLE_v10001618mg, CICLE_v10020847mg, CICLE_v10025939mg, CICLE_v10028651mg; cinnamyl-alcohol dehydrogenase: CICLE_v10004697mg, CICLE_v10006451mg, CICLE_v10006703mg, CICLE_v10007008mg, CICLE_v10007159mg, CICLE_v10014829mg.
(7) From the product of step 4: p-Coumaroyl-CoA <=> 4-Coumaroylshikimate. p-Coumaroyl-CoA + Shikimate <=> CoA + 4-Coumaroylshikimate (R02416, EC 2.3.1.133). Catalysed by shikimate O-hydroxycinnamoyltransferase: CICLE_v10002415mg, CICLE_v10006986mg, CICLE_v10008265mg, CICLE_v10010833mg, CICLE_v10010861mg, CICLE_v10011699mg, CICLE_v10011714mg, CICLE_v10011733mg, CICLE_v10013397mg, CICLE_v10023627mg, CICLE_v10024067mg, CICLE_v10028504mg, CICLE_v10028515mg, CICLE_v10033777mg.
(8) 4-Coumaroylshikimate <=> 5-O-Caffeoylshikimic acid. 4-Coumaroylshikimate + [Reduced NADPH---hemoprotein reductase] + Oxygen <=> 5-O-Caffeoylshikimic acid + [Oxidized NADPH---hemoprotein reductase] + H2O (R06582, EC 1.14.14.96). Catalysed by 5-O-(4-coumaroyl)-D-quinate 3'-monooxygenase: CICLE_v10000848mg, CICLE_v10003647mg, CICLE_v10011520mg, CICLE_v10019813mg.
(9) 5-O-Caffeoylshikimic acid <=> Caffeoyl-CoA. 5-O-Caffeoylshikimic acid + CoA <=> Caffeoyl-CoA + Shikimate (R07433, EC 2.3.1.133). Catalysed by shikimate O-hydroxycinnamoyltransferase: CICLE_v10002415mg, CICLE_v10006986mg, CICLE_v10008265mg, CICLE_v10010833mg, CICLE_v10010861mg, CICLE_v10011699mg, CICLE_v10011714mg, CICLE_v10011733mg, CICLE_v10013397mg, CICLE_v10023627mg, CICLE_v10024067mg, CICLE_v10028504mg, CICLE_v10028515mg, CICLE_v10033777mg.
(10) Caffeoyl-CoA <=> Feruloyl-CoA. S-Adenosyl-L-methionine + Caffeoyl-CoA <=> S-Adenosyl-L-homocysteine + Feruloyl-CoA (R01942, EC 2.1.1.104). Catalysed by caffeoyl-CoA O-methyltransferase: CICLE_v10003764mg, CICLE_v10009335mg, CICLE_v10009342mg, CICLE_v10010286mg, CICLE_v10012561mg, CICLE_v10026344mg, CICLE_v10026347mg, CICLE_v10026731mg, CICLE_v10029158mg.
(11) Feruloyl-CoA <=> Coniferyl aldehyde. Coniferyl aldehyde + CoA + NADP+ <=> Feruloyl-CoA + NADPH + H+ (R02193, EC 1.2.1.44). Catalysed by cinnamoyl-CoA reductase: CICLE_v10026007mg, CICLE_v10026012mg.
(12) Coniferyl aldehyde <=> Coniferyl alcohol. Coniferyl alcohol + NADP+ <=> Coniferyl aldehyde + NADPH + H+ (R02593, EC 1.1.1.195). Catalysed by cinnamyl-alcohol dehydrogenase: CICLE_v10001618mg, CICLE_v10020847mg, CICLE_v10025939mg, CICLE_v10028651mg; cinnamyl-alcohol dehydrogenase: CICLE_v10004697mg, CICLE_v10006451mg, CICLE_v10006703mg, CICLE_v10007008mg, CICLE_v10007159mg, CICLE_v10014829mg.
(13) From the product of step 11: Coniferyl aldehyde <=> 5-Hydroxyconiferaldehyde. Coniferyl aldehyde + NADPH + H+ + Oxygen <=> 5-Hydroxyconiferaldehyde + NADP+ + H2O (R06572, EC 1.14.13.-). Catalysed by ferulate-5-hydroxylase: CICLE_v10025382mg, CICLE_v10028122mg.
(14) 5-Hydroxyconiferaldehyde <=> Sinapoyl aldehyde. 5-Hydroxyconiferaldehyde + S-Adenosyl-L-methionine <=> Sinapoyl aldehyde + S-Adenosyl-L-homocysteine (R06576, EC 2.1.1.68). Catalysed by caffeic acid 3-O-methyltransferase / acetylserotonin O-methyltransferase / flavone 3'-O-methyltransferase: CICLE_v10001555mg, CICLE_v10001661mg, CICLE_v10003323mg, CICLE_v10003428mg, CICLE_v10003737mg, CICLE_v10005230mg, CICLE_v10005251mg, CICLE_v10012042mg, CICLE_v10013542mg, CICLE_v10015685mg, CICLE_v10017649mg, CICLE_v10017683mg, CICLE_v10018226mg, CICLE_v10018306mg, CICLE_v10020377mg, CICLE_v10020761mg, CICLE_v100208142m, CICLE_v10020820mg, CICLE_v10020821mg, CICLE_v10020828mg, CICLE_v10020870mg, CICLE_v10020873mg, CICLE_v10020874mg, CICLE_v10020875mg, CICLE_v10020880mg, CICLE_v10021670mg, CICLE_v10021888mg, CICLE_v10023568mg, CICLE_v10023965mg, CICLE_v10023994mg, CICLE_v10024037mg, CICLE_v10024239mg, CICLE_v10024389mg, CICLE_v10026359mg, CICLE_v10026361mg, CICLE_v10031949mg, CICLE_v10031951mg, CICLE_v10031952mg, CICLE_v10031953mg.
(15) Sinapoyl aldehyde <=> Sinapyl alcohol. Sinapyl alcohol + NADP+ <=> Sinapoyl aldehyde + NADPH + H+ (R03918, EC 1.1.1.195). Catalysed by cinnamyl-alcohol dehydrogenase: CICLE_v10001618mg, CICLE_v10020847mg, CICLE_v10025939mg, CICLE_v10028651mg; cinnamyl-alcohol dehydrogenase: CICLE_v10004697mg, CICLE_v10006451mg, CICLE_v10006703mg, CICLE_v10007008mg, CICLE_v10007159mg, CICLE_v10014829mg.

[Tocopherol/tocotorienol biosynthesis, homogentisate + phytyl/geranylgeranyl-PP => tocopherol/tocotorienol (module M00112, complete in this genome)]
(1) Phytyl diphosphate + Homogentisate <=> 2-Methyl-6-phytylquinol. Phytyl diphosphate + Homogentisate <=> 2-Methyl-6-phytylquinol + Diphosphate + CO2 (R07500, EC 2.5.1.115). Catalysed by homogentisate phytyltransferase / homogentisate geranylgeranyltransferase: CICLE_v10001398mg, CICLE_v10003300mg, CICLE_v10004028mg, CICLE_v10005871mg, CICLE_v10008442mg, CICLE_v10008503mg, CICLE_v10008872mg, CICLE_v10009274mg, CICLE_v10010224mg, CICLE_v10010546mg, CICLE_v10010573mg, CICLE_v10010789mg, CICLE_v10017775mg, CICLE_v10018121mg, CICLE_v10027291mg, CICLE_v10027365mg, CICLE_v10031740mg, CICLE_v100327301m, CICLE_v10033551mg.
(2) 2-Methyl-6-phytylquinol <=> 2,3-Dimethyl-5-phytylquinol. 2-Methyl-6-phytylquinol + S-Adenosyl-L-methionine <=> 2,3-Dimethyl-5-phytylquinol + S-Adenosyl-L-homocysteine (R07501, EC 2.1.1.295). Catalysed by MPBQ/MSBQ methyltransferase: CICLE_v10005361mg, CICLE_v10021032mg.
(3) 2,3-Dimethyl-5-phytylquinol <=> gamma-Tocopherol (R07502, EC 5.5.1.24). Catalysed by tocopherol cyclase: CICLE_v10008169mg.
(4) gamma-Tocopherol <=> alpha-Tocopherol. S-Adenosyl-L-methionine + gamma-Tocopherol <=> S-Adenosyl-L-homocysteine + alpha-Tocopherol (R07236, EC 2.1.1.95). Catalysed by tocopherol O-methyltransferase: CICLE_v10005360mg, CICLE_v10032026mg.
(5) From the product of step 1: 2-Methyl-6-phytylquinol <=> delta-Tocopherol (R07503, EC 5.5.1.24). Catalysed by tocopherol cyclase: CICLE_v10008169mg.
(6) delta-Tocopherol <=> beta-Tocopherol. delta-Tocopherol + S-Adenosyl-L-methionine <=> beta-Tocopherol + S-Adenosyl-L-homocysteine (R07504, EC 2.1.1.95). Catalysed by tocopherol O-methyltransferase: CICLE_v10005360mg, CICLE_v10032026mg.
(7) From the substrate of step 1: Geranylgeranyl diphosphate + Homogentisate <=> 6-Geranylgeranyl-2-methylbenzene-1,4-diol. Geranylgeranyl diphosphate + Homogentisate <=> Diphosphate + 6-Geranylgeranyl-2-methylbenzene-1,4-diol + CO2 (R10708, EC 2.5.1.116). Catalysed by homogentisate phytyltransferase / homogentisate geranylgeranyltransferase: CICLE_v10001398mg, CICLE_v10003300mg, CICLE_v10004028mg, CICLE_v10005871mg, CICLE_v10008442mg, CICLE_v10008503mg, CICLE_v10008872mg, CICLE_v10009274mg, CICLE_v10010224mg, CICLE_v10010546mg, CICLE_v10010573mg, CICLE_v10010789mg, CICLE_v10017775mg, CICLE_v10018121mg, CICLE_v10027291mg, CICLE_v10027365mg, CICLE_v10031740mg, CICLE_v100327301m, CICLE_v10033551mg.
(8) 6-Geranylgeranyl-2-methylbenzene-1,4-diol <=> 6-Geranylgeranyl-2,3-dimethylbenzene-1,4-diol. S-Adenosyl-L-methionine + 6-Geranylgeranyl-2-methylbenzene-1,4-diol <=> S-Adenosyl-L-homocysteine + 6-Geranylgeranyl-2,3-dimethylbenzene-1,4-diol (R10710, EC 2.1.1.295). Catalysed by MPBQ/MSBQ methyltransferase: CICLE_v10005361mg, CICLE_v10021032mg.
(9) 6-Geranylgeranyl-2,3-dimethylbenzene-1,4-diol <=> gamma-Tocotrienol. gamma-Tocotrienol <=> 6-Geranylgeranyl-2,3-dimethylbenzene-1,4-diol (R10624, EC 5.5.1.24). Catalysed by tocopherol cyclase: CICLE_v10008169mg.
(10) gamma-Tocotrienol <=> alpha-Tocotrienol. S-Adenosyl-L-methionine + gamma-Tocotrienol <=> S-Adenosyl-L-homocysteine + alpha-Tocotrienol (R10491, EC 2.1.1.95). Catalysed by tocopherol O-methyltransferase: CICLE_v10005360mg, CICLE_v10032026mg.
(11) From the product of step 7: 6-Geranylgeranyl-2-methylbenzene-1,4-diol <=> delta-Tocotrienol. delta-Tocotrienol <=> 6-Geranylgeranyl-2-methylbenzene-1,4-diol (R10623, EC 5.5.1.24). Catalysed by tocopherol cyclase: CICLE_v10008169mg.
(12) delta-Tocotrienol <=> beta-Tocotrienol. S-Adenosyl-L-methionine + delta-Tocotrienol <=> S-Adenosyl-L-homocysteine + beta-Tocotrienol (R10492, EC 2.1.1.95). Catalysed by tocopherol O-methyltransferase: CICLE_v10005360mg, CICLE_v10032026mg.

[Valine/isoleucine biosynthesis, pyruvate => valine / 2-oxobutanoate => isoleucine (module M00019, complete in this genome)]
(1) Pyruvate <=> (S)-2-Acetolactate. (S)-2-Acetolactate + CO2 <=> 2 Pyruvate (R00226, EC 2.2.1.6). Catalysed by acetolactate synthase I/II/III large subunit: CICLE_v10007130mg, CICLE_v10030907mg; acetolactate synthase I/III small subunit: CICLE_v10015040mg, CICLE_v10015044mg.
(2) (S)-2-Acetolactate <=> 3-Hydroxy-3-methyl-2-oxobutanoic acid (R05071, EC 1.1.1.86). Catalysed by ketol-acid reductoisomerase: CICLE_v10004615mg, CICLE_v10014720mg.
(3) 3-Hydroxy-3-methyl-2-oxobutanoic acid <=> (R)-2,3-Dihydroxy-3-methylbutanoate. (R)-2,3-Dihydroxy-3-methylbutanoate + NADP+ <=> 3-Hydroxy-3-methyl-2-oxobutanoic acid + NADPH + H+ (R04440, EC 1.1.1.86). Catalysed by ketol-acid reductoisomerase: CICLE_v10004615mg, CICLE_v10014720mg.
- Alternative to steps 2-3: (S)-2-Acetolactate => (R)-2,3-Dihydroxy-3-methylbutanoate. (R)-2,3-Dihydroxy-3-methylbutanoate + NADP+ <=> (S)-2-Acetolactate + NADPH + H+ (R04439, EC 1.1.1.86). Catalysed by ketol-acid reductoisomerase: CICLE_v10004615mg, CICLE_v10014720mg.
(4) (R)-2,3-Dihydroxy-3-methylbutanoate <=> 3-Methyl-2-oxobutanoic acid. (R)-2,3-Dihydroxy-3-methylbutanoate <=> 3-Methyl-2-oxobutanoic acid + H2O (R04441, EC 4.2.1.9). Catalysed by dihydroxy-acid dehydratase: CICLE_v10004565mg.
(5) 3-Methyl-2-oxobutanoic acid <=> L-Valine. L-Valine + 2-Oxoglutarate <=> 3-Methyl-2-oxobutanoic acid + L-Glutamate (R01214, EC 2.6.1.42). Catalysed by branched-chain amino acid aminotransferase: CICLE_v10001429mg, CICLE_v10001439mg, CICLE_v10025674mg, CICLE_v10028774mg, CICLE_v10029938mg, CICLE_v10030135mg, CICLE_v10030144mg.
(6) New starting compound: 2-Oxobutanoate <=> (S)-2-Aceto-2-hydroxybutanoate. Pyruvate + 2-Oxobutanoate <=> (S)-2-Aceto-2-hydroxybutanoate + CO2 (R08648, EC 2.2.1.6). Catalysed by acetolactate synthase I/II/III large subunit: CICLE_v10007130mg, CICLE_v10030907mg; acetolactate synthase I/III small subunit: CICLE_v10015040mg, CICLE_v10015044mg.
(7) (S)-2-Aceto-2-hydroxybutanoate <=> (R)-3-Hydroxy-3-methyl-2-oxopentanoate (R05069, EC 1.1.1.86). Catalysed by ketol-acid reductoisomerase: CICLE_v10004615mg, CICLE_v10014720mg.
(8) (R)-3-Hydroxy-3-methyl-2-oxopentanoate <=> (R)-2,3-Dihydroxy-3-methylpentanoate. (R)-2,3-Dihydroxy-3-methylpentanoate + NADP+ <=> (R)-3-Hydroxy-3-methyl-2-oxopentanoate + NADPH + H+ (R05068, EC 1.1.1.86). Catalysed by ketol-acid reductoisomerase: CICLE_v10004615mg, CICLE_v10014720mg.
(9) (R)-2,3-Dihydroxy-3-methylpentanoate <=> (S)-3-Methyl-2-oxopentanoic acid. (R)-2,3-Dihydroxy-3-methylpentanoate <=> (S)-3-Methyl-2-oxopentanoic acid + H2O (R05070, EC 4.2.1.9). Catalysed by dihydroxy-acid dehydratase: CICLE_v10004565mg.
(10) (S)-3-Methyl-2-oxopentanoic acid <=> L-Isoleucine. L-Isoleucine + 2-Oxoglutarate <=> (S)-3-Methyl-2-oxopentanoic acid + L-Glutamate (R02199, EC 2.6.1.42). Catalysed by branched-chain amino acid aminotransferase: CICLE_v10001429mg, CICLE_v10001439mg, CICLE_v10025674mg, CICLE_v10028774mg, CICLE_v10029938mg, CICLE_v10030135mg, CICLE_v10030144mg.

[Histidine biosynthesis, PRPP => histidine (module M00026, complete in this genome)]
(1) 5-Phospho-alpha-D-ribose 1-diphosphate <=> 1-(5-Phospho-D-ribosyl)-ATP. 1-(5-Phospho-D-ribosyl)-ATP + Diphosphate <=> ATP + 5-Phospho-alpha-D-ribose 1-diphosphate (R01071, EC 2.4.2.17). Catalysed by ATP phosphoribosyltransferase: CICLE_v10004097mg.
(2) 1-(5-Phospho-D-ribosyl)-ATP <=> Phosphoribosyl-AMP. 1-(5-Phospho-D-ribosyl)-ATP + H2O <=> Phosphoribosyl-AMP + Diphosphate (R04035, EC 3.6.1.31). Catalysed by phosphoribosyl-AMP cyclohydrolase / phosphoribosyl-ATP pyrophosphohydrolase: CICLE_v10005565mg.
(3) Phosphoribosyl-AMP <=> 5-(5-Phospho-D-ribosylaminoformimino)-1-(5-phosphoribosyl)-imidazole-4-carboxamide. Phosphoribosyl-AMP + H2O <=> 5-(5-Phospho-D-ribosylaminoformimino)-1-(5-phosphoribosyl)-imidazole-4-carboxamide (R04037, EC 3.5.4.19). Catalysed by phosphoribosyl-AMP cyclohydrolase / phosphoribosyl-ATP pyrophosphohydrolase: CICLE_v10005565mg.
(4) 5-(5-Phospho-D-ribosylaminoformimino)-1-(5-phosphoribosyl)-imidazole-4-carboxamide <=> N-(5'-Phospho-D-1'-ribulosylformimino)-5-amino-1-(5''-phospho-D-ribosyl)-4-imidazolecarboxamide (R04640, EC 5.3.1.16). Catalysed by phosphoribosylformimino-5-aminoimidazole carboxamide ribotide isomerase: CICLE_v10012240mg.
(5) N-(5'-Phospho-D-1'-ribulosylformimino)-5-amino-1-(5''-phospho-D-ribosyl)-4-imidazolecarboxamide <=> D-erythro-1-(Imidazol-4-yl)glycerol 3-phosphate. N-(5'-Phospho-D-1'-ribulosylformimino)-5-amino-1-(5''-phospho-D-ribosyl)-4-imidazolecarboxamide + L-Glutamine <=> D-erythro-1-(Imidazol-4-yl)glycerol 3-phosphate + 1-(5'-Phosphoribosyl)-5-amino-4-imidazolecarboxamide + L-Glutamate (R04558, EC 4.3.2.10). Catalysed by imidazole glycerol-phosphate synthase: CICLE_v10007818mg.
(6) D-erythro-1-(Imidazol-4-yl)glycerol 3-phosphate <=> 3-(Imidazol-4-yl)-2-oxopropyl phosphate. D-erythro-1-(Imidazol-4-yl)glycerol 3-phosphate <=> 3-(Imidazol-4-yl)-2-oxopropyl phosphate + H2O (R03457, EC 4.2.1.19). Catalysed by imidazoleglycerol-phosphate dehydratase: CICLE_v10005599mg.
(7) 3-(Imidazol-4-yl)-2-oxopropyl phosphate <=> L-Histidinol phosphate. L-Histidinol phosphate + 2-Oxoglutarate <=> 3-(Imidazol-4-yl)-2-oxopropyl phosphate + L-Glutamate (R03243, EC 2.6.1.9). Catalysed by histidinol-phosphate aminotransferase: CICLE_v10001274mg.
(8) L-Histidinol phosphate <=> L-Histidinol. L-Histidinol phosphate + H2O <=> L-Histidinol + Orthophosphate (R03013, EC 3.1.3.15). Catalysed by inositol-phosphate phosphatase / L-galactose 1-phosphate phosphatase / histidinol-phosphatase: CICLE_v10028779mg.
(9) L-Histidinol <=> L-Histidinal. L-Histidinol + NAD+ <=> L-Histidinal + NADH + H+ (R03012, EC 1.1.1.23). Catalysed by histidinol dehydrogenase: CICLE_v10015058mg.
(10) L-Histidinal <=> L-Histidine. L-Histidinal + H2O + NAD+ <=> L-Histidine + NADH + H+ (R01163, EC 1.1.1.23). Catalysed by histidinol dehydrogenase: CICLE_v10015058mg.

[Heme biosynthesis, plants and bacteria, glutamate => heme (module M00121, complete in this genome)]
(1) L-Glutamate <=> L-Glutamyl-tRNA(Glu). tRNA(Glu) + L-Glutamate + ATP <=> L-Glutamyl-tRNA(Glu) + Diphosphate + AMP (R05578, EC 6.1.1.17). Catalysed by glutamyl-tRNA synthetase: CICLE_v10000427mg, CICLE_v10028098mg.
(2) L-Glutamyl-tRNA(Glu) <=> (S)-4-Amino-5-oxopentanoate. L-Glutamyl-tRNA(Glu) + NADPH + H+ <=> (S)-4-Amino-5-oxopentanoate + tRNA(Glu) + NADP+ (R04109, EC 1.2.1.70). Catalysed by glutamyl-tRNA reductase: CICLE_v10000765mg.
(3) (S)-4-Amino-5-oxopentanoate <=> 5-Aminolevulinate. 5-Aminolevulinate <=> (S)-4-Amino-5-oxopentanoate (R02272, EC 5.4.3.8). Catalysed by glutamate-1-semialdehyde 2,1-aminomutase: CICLE_v10031414mg.
(4) 5-Aminolevulinate <=> Porphobilinogen. 2 5-Aminolevulinate <=> Porphobilinogen + 2 H2O (R00036, EC 4.2.1.24). Catalysed by porphobilinogen synthase: CICLE_v10001195mg.
(5) Porphobilinogen <=> Hydroxymethylbilane. 4 Porphobilinogen + H2O <=> Hydroxymethylbilane + 4 Ammonia (R00084, EC 2.5.1.61). Catalysed by hydroxymethylbilane synthase: CICLE_v10031858mg.
(6) Hydroxymethylbilane <=> Uroporphyrinogen III. Hydroxymethylbilane <=> Uroporphyrinogen III + H2O (R03165, EC 4.2.1.75). Catalysed by uroporphyrinogen-III synthase: CICLE_v10001965mg.
(7) Uroporphyrinogen III <=> Coproporphyrinogen III. Uroporphyrinogen III <=> Coproporphyrinogen III + 4 CO2 (R03197, EC 4.1.1.37). Catalysed by uroporphyrinogen decarboxylase: CICLE_v10021020mg, CICLE_v10031799mg.
(8) Coproporphyrinogen III <=> Protoporphyrinogen IX. Coproporphyrinogen III + Oxygen <=> Protoporphyrinogen IX + 2 CO2 + 2 H2O (R03220, EC 1.3.3.3). Catalysed by coproporphyrinogen III oxidase: CICLE_v10011903mg.
(9) Protoporphyrinogen IX <=> Protoporphyrin. Protoporphyrinogen IX + 3 Oxygen <=> Protoporphyrin + 3 Hydrogen peroxide (R03222, EC 1.3.3.4). Catalysed by protoporphyrinogen/coproporphyrinogen III oxidase: CICLE_v10014964mg, CICLE_v10019590mg.
(10) Protoporphyrin <=> Heme. Protoporphyrin + Fe2+ <=> Heme + 2 H+ (R00310, EC 4.98.1.1). Catalysed by protoporphyrin/coproporphyrin ferrochelatase: CICLE_v10008171mg, CICLE_v10025338mg.

[Phylloquinone biosynthesis, chorismate (+ phytyl-PP) => phylloquinol (module M00932, complete in this genome)]
(1) Chorismate <=> Isochorismate (R01717, EC 5.4.4.2). Catalysed by menaquinone-specific isochorismate synthase: CICLE_v10024236mg; isochorismate synthase / 2-succinyl-5-enolpyruvyl-6-hydroxy-3-cyclohexene-1-carboxylate synthase / 2-succinyl-6-hydroxy-2,4-cyclohexadiene-1-carboxylate synthase / o-succinylbenzoate synthase: CICLE_v100304921m.
(2) Isochorismate <=> 2-Succinyl-5-enolpyruvyl-6-hydroxy-3-cyclohexene-1-carboxylate. Isochorismate + 2-Oxoglutarate <=> 2-Succinyl-5-enolpyruvyl-6-hydroxy-3-cyclohexene-1-carboxylate + CO2 (R08165, EC 2.2.1.9). Catalysed by isochorismate synthase / 2-succinyl-5-enolpyruvyl-6-hydroxy-3-cyclohexene-1-carboxylate synthase / 2-succinyl-6-hydroxy-2,4-cyclohexadiene-1-carboxylate synthase / o-succinylbenzoate synthase: CICLE_v100304921m.
(3) 2-Succinyl-5-enolpyruvyl-6-hydroxy-3-cyclohexene-1-carboxylate <=> (1R,6R)-6-Hydroxy-2-succinylcyclohexa-2,4-diene-1-carboxylate. 2-Succinyl-5-enolpyruvyl-6-hydroxy-3-cyclohexene-1-carboxylate <=> (1R,6R)-6-Hydroxy-2-succinylcyclohexa-2,4-diene-1-carboxylate + Pyruvate (R08166, EC 4.2.99.20). Catalysed by isochorismate synthase / 2-succinyl-5-enolpyruvyl-6-hydroxy-3-cyclohexene-1-carboxylate synthase / 2-succinyl-6-hydroxy-2,4-cyclohexadiene-1-carboxylate synthase / o-succinylbenzoate synthase: CICLE_v100304921m.
(4) (1R,6R)-6-Hydroxy-2-succinylcyclohexa-2,4-diene-1-carboxylate <=> 2-Succinylbenzoate. 2-Succinylbenzoate + H2O <=> (1R,6R)-6-Hydroxy-2-succinylcyclohexa-2,4-diene-1-carboxylate (R04031, EC 4.2.1.113). Catalysed by isochorismate synthase / 2-succinyl-5-enolpyruvyl-6-hydroxy-3-cyclohexene-1-carboxylate synthase / 2-succinyl-6-hydroxy-2,4-cyclohexadiene-1-carboxylate synthase / o-succinylbenzoate synthase: CICLE_v100304921m.
(5) 2-Succinylbenzoate <=> 2-Succinylbenzoyl-CoA. ATP + 2-Succinylbenzoate + CoA <=> AMP + Diphosphate + 2-Succinylbenzoyl-CoA (R04030, EC 6.2.1.26). Catalysed by o-succinylbenzoate---CoA ligase: CICLE_v10017814mg.
(6) 2-Succinylbenzoyl-CoA <=> 1,4-Dihydroxy-2-naphthoyl-CoA. 2-Succinylbenzoyl-CoA <=> 1,4-Dihydroxy-2-naphthoyl-CoA + H2O (R07263, EC 4.1.3.36). Catalysed by naphthoate synthase: CICLE_v10032070mg.
(7) 1,4-Dihydroxy-2-naphthoyl-CoA <=> 1,4-Dihydroxy-2-naphthoate. 1,4-Dihydroxy-2-naphthoyl-CoA + H2O <=> 1,4-Dihydroxy-2-naphthoate + CoA (R07262, EC 3.1.2.28). Catalysed by 1,4-dihydroxy-2-naphthoyl-CoA hydrolase: CICLE_v10006514mg, CICLE_v10006547mg.
(8) 1,4-Dihydroxy-2-naphthoate => 2-Carboxy-1,4-naphthoquinone. Reaction R12254. No gene is listed for this step.
(9) 2-Carboxy-1,4-naphthoquinone + Phytyl diphosphate <=> 2-Phytyl-1,4-naphthoquinone. Phytyl diphosphate + 2-Carboxy-1,4-naphthoquinone <=> 2-Phytyl-1,4-naphthoquinone + Diphosphate + CO2 (R12255, EC 2.5.1.130). Catalysed by 2-carboxy-1,4-naphthoquinone phytyltransferase: CICLE_v10028615mg.
(10) 2-Phytyl-1,4-naphthoquinone <=> Demethylphylloquinol. 2-Phytyl-1,4-naphthoquinone + NADPH + H+ <=> Demethylphylloquinol + NADP+ (R11061, EC 1.6.5.12). Catalysed by demethylphylloquinone reductase: CICLE_v10000807mg.
(11) Demethylphylloquinol <=> Phylloquinol. Demethylphylloquinol + S-Adenosyl-L-methionine <=> Phylloquinol + S-Adenosyl-L-homocysteine (R04994, EC 2.1.1.329). Catalysed by demethylphylloquinol methyltransferase: CICLE_v10032509mg.

[Riboflavin biosynthesis, plants and bacteria, GTP => riboflavin/FMN/FAD (module M00125, complete in this genome)]
(1) GTP <=> 2,5-Diamino-6-(5-phospho-D-ribosylamino)pyrimidin-4(3H)-one. GTP + 4 H2O <=> Formate + 2,5-Diamino-6-(5-phospho-D-ribosylamino)pyrimidin-4(3H)-one + 2 Orthophosphate (R00425, EC 3.5.4.25). Catalysed by 3,4-dihydroxy 2-butanone 4-phosphate synthase / GTP cyclohydrolase II: CICLE_v10025787mg, CICLE_v10028107mg, CICLE_v10028220mg.
(2) 2,5-Diamino-6-(5-phospho-D-ribosylamino)pyrimidin-4(3H)-one <=> 5-Amino-6-(5'-phosphoribosylamino)uracil. 2,5-Diamino-6-(5-phospho-D-ribosylamino)pyrimidin-4(3H)-one + H2O <=> 5-Amino-6-(5'-phosphoribosylamino)uracil + Ammonia (R03459, EC 3.5.4.26). Catalysed by diaminohydroxyphosphoribosylaminopyrimidine deaminase / 5-amino-6-(5-phosphoribosylamino)uracil reductase: CICLE_v10011346mg, CICLE_v10020258mg.
(3) 5-Amino-6-(5'-phosphoribosylamino)uracil <=> 5-Amino-6-(5'-phospho-D-ribitylamino)uracil. 5-Amino-6-(5'-phospho-D-ribitylamino)uracil + NADP+ <=> 5-Amino-6-(5'-phosphoribosylamino)uracil + NADPH + H+ (R03458, EC 1.1.1.193). Catalysed by diaminohydroxyphosphoribosylaminopyrimidine deaminase / 5-amino-6-(5-phosphoribosylamino)uracil reductase: CICLE_v10011346mg, CICLE_v10020258mg.
(4) 5-Amino-6-(5'-phospho-D-ribitylamino)uracil <=> 5-Amino-6-(1-D-ribitylamino)uracil. 5-Amino-6-(5'-phospho-D-ribitylamino)uracil + H2O <=> 5-Amino-6-(1-D-ribitylamino)uracil + Orthophosphate (R07280, EC 3.1.3.104). Catalysed by FMN hydrolase / 5-amino-6-(5-phospho-D-ribitylamino)uracil phosphatase: CICLE_v10012732mg; 5-amino-6-(5-phospho-D-ribitylamino)uracil phosphatase: CICLE_v10020600mg.
(5) New starting compound: D-Ribulose 5-phosphate <=> L-3,4-Dihydroxybutan-2-one 4-phosphate. D-Ribulose 5-phosphate <=> L-3,4-Dihydroxybutan-2-one 4-phosphate + Formate (R07281, EC 4.1.99.12). Catalysed by 3,4-dihydroxy 2-butanone 4-phosphate synthase / GTP cyclohydrolase II: CICLE_v10025787mg, CICLE_v10028107mg, CICLE_v10028220mg.
(6) 5-Amino-6-(1-D-ribitylamino)uracil + L-3,4-Dihydroxybutan-2-one 4-phosphate <=> 6,7-Dimethyl-8-(D-ribityl)lumazine. 5-Amino-6-(1-D-ribitylamino)uracil + L-3,4-Dihydroxybutan-2-one 4-phosphate <=> 6,7-Dimethyl-8-(D-ribityl)lumazine + 2 H2O + Orthophosphate (R04457, EC 2.5.1.78). Catalysed by 6,7-dimethyl-8-ribityllumazine synthase: CICLE_v10022149mg.
(7) 6,7-Dimethyl-8-(D-ribityl)lumazine <=> Riboflavin. 2 6,7-Dimethyl-8-(D-ribityl)lumazine <=> Riboflavin + 5-Amino-6-(1-D-ribitylamino)uracil (R00066, EC 2.5.1.9). Catalysed by riboflavin synthase: CICLE_v10013903mg.
(8) Riboflavin <=> FMN. ATP + Riboflavin <=> ADP + FMN (R00549, EC 2.7.1.26). Catalysed by riboflavin kinase / FMN hydrolase: CICLE_v10015592mg.
(9) FMN <=> FAD. ATP + FMN <=> Diphosphate + FAD (R00161, EC 2.7.7.2). Catalysed by FAD synthetase: CICLE_v10031833mg.

[C5 isoprenoid biosynthesis, non-mevalonate pathway (module M00096, complete in this genome)]
(1) D-Glyceraldehyde 3-phosphate + Pyruvate <=> 1-Deoxy-D-xylulose 5-phosphate. Pyruvate + D-Glyceraldehyde 3-phosphate <=> 1-Deoxy-D-xylulose 5-phosphate + CO2 (R05636, EC 2.2.1.7). Catalysed by 1-deoxy-D-xylulose-5-phosphate synthase: CICLE_v10004432mg, CICLE_v10007595mg, CICLE_v10024949mg.
(2) 1-Deoxy-D-xylulose 5-phosphate <=> 2-C-Methyl-D-erythritol 4-phosphate. 2-C-Methyl-D-erythritol 4-phosphate + NADP+ <=> 1-Deoxy-D-xylulose 5-phosphate + NADPH + H+ (R05688, EC 1.1.1.267). Catalysed by 1-deoxy-D-xylulose-5-phosphate reductoisomerase: CICLE_v10019836mg, CICLE_v10020004mg.
(3) 2-C-Methyl-D-erythritol 4-phosphate <=> 4-(Cytidine 5'-diphospho)-2-C-methyl-D-erythritol. 2-C-Methyl-D-erythritol 4-phosphate + CTP <=> 4-(Cytidine 5'-diphospho)-2-C-methyl-D-erythritol + Diphosphate (R05633, EC 2.7.7.60). Catalysed by 2-C-methyl-D-erythritol 4-phosphate cytidylyltransferase: CICLE_v10002035mg.
(4) 4-(Cytidine 5'-diphospho)-2-C-methyl-D-erythritol <=> 2-Phospho-4-(cytidine 5'-diphospho)-2-C-methyl-D-erythritol. 4-(Cytidine 5'-diphospho)-2-C-methyl-D-erythritol + ATP <=> 2-Phospho-4-(cytidine 5'-diphospho)-2-C-methyl-D-erythritol + ADP (R05634, EC 2.7.1.148). Catalysed by 4-diphosphocytidyl-2-C-methyl-D-erythritol kinase: CICLE_v10015579mg.
(5) 2-Phospho-4-(cytidine 5'-diphospho)-2-C-methyl-D-erythritol <=> 2-C-Methyl-D-erythritol 2,4-cyclodiphosphate. 2-Phospho-4-(cytidine 5'-diphospho)-2-C-methyl-D-erythritol <=> 2-C-Methyl-D-erythritol 2,4-cyclodiphosphate + CMP (R05637, EC 4.6.1.12). Catalysed by 2-C-methyl-D-erythritol 2,4-cyclodiphosphate synthase: CICLE_v10021991mg.
(6) 2-C-Methyl-D-erythritol 2,4-cyclodiphosphate <=> 1-Hydroxy-2-methyl-2-butenyl 4-diphosphate. 2-C-Methyl-D-erythritol 2,4-cyclodiphosphate + 2 Reduced ferredoxin <=> 1-Hydroxy-2-methyl-2-butenyl 4-diphosphate + H2O + 2 Oxidized ferredoxin (R08689, EC 1.17.7.1). Catalysed by (E)-4-hydroxy-3-methylbut-2-enyl-diphosphate synthase: CICLE_v10027881mg. Alternatively: 1-Hydroxy-2-methyl-2-butenyl 4-diphosphate + H2O + Oxidized flavodoxin <=> 2-C-Methyl-D-erythritol 2,4-cyclodiphosphate + Reduced flavodoxin (R10859, EC 1.17.7.3). Catalysed by (E)-4-hydroxy-3-methylbut-2-enyl-diphosphate synthase: CICLE_v10027881mg.
(7) 1-Hydroxy-2-methyl-2-butenyl 4-diphosphate <=> Isopentenyl diphosphate. 1-Hydroxy-2-methyl-2-butenyl 4-diphosphate + 2 Reduced ferredoxin + 2 H+ <=> Isopentenyl diphosphate + 2 Oxidized ferredoxin + H2O (R05884, EC 1.17.7.4). Catalysed by 4-hydroxy-3-methylbut-2-en-1-yl diphosphate reductase: CICLE_v10028350mg, CICLE_v10028381mg, CICLE_v10028384mg, CICLE_v10029878mg.
(8) Isopentenyl diphosphate <=> Dimethylallyl diphosphate (R01123, EC 5.3.3.2). Catalysed by isopentenyl-diphosphate Delta-isomerase: CICLE_v10012312mg.

[Lysine biosynthesis, DAP aminotransferase pathway, aspartate => lysine (module M00527, complete in this genome)]
(1) L-Aspartate <=> 4-Phospho-L-aspartate. ATP + L-Aspartate <=> ADP + 4-Phospho-L-aspartate (R00480, EC 2.7.2.4). Catalysed by aspartate kinase: CICLE_v10014778mg; bifunctional aspartokinase / homoserine dehydrogenase 1: CICLE_v10018756mg, CICLE_v10023926mg.
(2) 4-Phospho-L-aspartate <=> L-Aspartate 4-semialdehyde. L-Aspartate 4-semialdehyde + Orthophosphate + NADP+ <=> 4-Phospho-L-aspartate + NADPH + H+ (R02291, EC 1.2.1.11). Catalysed by aspartate-semialdehyde dehydrogenase: CICLE_v10015633mg.
(3) L-Aspartate 4-semialdehyde <=> (2S,4S)-4-Hydroxy-2,3,4,5-tetrahydrodipicolinate. L-Aspartate 4-semialdehyde + Pyruvate <=> (2S,4S)-4-Hydroxy-2,3,4,5-tetrahydrodipicolinate + H2O (R10147, EC 4.3.3.7). Catalysed by 4-hydroxy-tetrahydrodipicolinate synthase: CICLE_v10001621mg.
(4) (2S,4S)-4-Hydroxy-2,3,4,5-tetrahydrodipicolinate <=> 2,3,4,5-Tetrahydrodipicolinate. 2,3,4,5-Tetrahydrodipicolinate + NAD+ + H2O <=> (2S,4S)-4-Hydroxy-2,3,4,5-tetrahydrodipicolinate + NADH + H+ (R04198, EC 1.17.1.8). Catalysed by 4-hydroxy-tetrahydrodipicolinate reductase: CICLE_v10020914mg. Alternatively: 2,3,4,5-Tetrahydrodipicolinate + NADP+ + H2O <=> (2S,4S)-4-Hydroxy-2,3,4,5-tetrahydrodipicolinate + NADPH + H+ (R04199, EC 1.17.1.8). Catalysed by 4-hydroxy-tetrahydrodipicolinate reductase: CICLE_v10020914mg.
(5) 2,3,4,5-Tetrahydrodipicolinate <=> LL-2,6-Diaminoheptanedioate. LL-2,6-Diaminoheptanedioate + 2-Oxoglutarate <=> 2,3,4,5-Tetrahydrodipicolinate + L-Glutamate + H2O (R07613, EC 2.6.1.83). Catalysed by LL-diaminopimelate aminotransferase: CICLE_v10001085mg, CICLE_v10003912mg, CICLE_v10028382mg.
